One subsystem of The Consensus Genome-Scale Metabolic Model of Yeast (kaistsystemsbiology/MEResource), a genome-scale metabolic model of Saccharomyces cerevisiae S288C: 3 reactions and 8 genes.
The model file names no subsystems; reactions are grouped by the subsystem or pathway that their identifiers have in BiGG, VMH, KEGG or MetaCyc, so a group may be only a fragment of its pathway.

- 6-(N-acetyl-alpha-D-glucosaminyl)-1-phosphatidyl-1D-myo-inositol + H2O <-> 6-(alpha-D-glucosaminyl)-1-phosphatidyl-1D-myo-inositol + acetate + H+ in the endoplasmic reticulum. GPI-anchor assembly, step 2 (EC 3.5.1.89), encoded by GPI12 [YMR281W]. PMID 10085243.
- UDP-N-acetyl-alpha-D-glucosamine + 1-phosphatidyl-1D-myo-inositol <-> H+ + UDP + G00143 in the endoplasmic reticulum. Phosphatidylinositol N-acetylglucosaminyltransferase subunit GPI19 (GPI-GlcNAc transferase complex subunit GPI19) (GPI-GnT subunit GPI19) (EC 2.4.1.198), encoded by GPI19 [YDR437W] and GPI1 [YGR216C] and GPI15 [YNL038W] and GPI2 [YPL076W] and SPT14 [YPL175W] and ERI1 [YPL096C-A].
- dolichyl D-mannosyl phosphate + G00149 <-> dolichyl phosphate + H+ + G00140 in the endoplasmic reticulum. GPI mannosyltransferase 4 (EC 2.4.1.-) (GPI mannosyltransferase IV) (GPI-MT-IV), encoded by SMP3 [YOR149C].

Subsystem: Glycosylphosphatidylinositol (GPI)-anchor biosynthesis